Alanine and aspartate metabolism in Capnocytophaga sp oral taxon 335 str F0486
Subsystem of AGORA2 Capnocytophaga sp oral taxon 335 str F0486, a genome-scale metabolic model of Capnocytophaga sp oral taxon 335 str F0486, version 2.01. It holds 7 reactions and 7 genes.

- L-alanine + H2O + NAD+ <=> H+ + NADH + Ammonium + Pyruvate in the cytosol. Alanine dehydrogenase (EC 1.4.1.1), encoded by HMPREF1320_RS05265.
- L-alanine <=> D-alanine in the cytosol. Alanine Racemase (EC 5.1.1.1), encoded by HMPREF1320_RS06185.
- 2 D-alanine + ATP => ADP + D-Alanyl-D-alanine + H+ + phosphate in the cytosol. D-alanine--D-alanine ligase (EC 6.3.2.4), no gene assigned.
- L-aspartate + ATP + Ammonium => AMP + L-asparagine + H+ + Diphosphate in the cytosol. asparagine synthetase (EC 6.3.1.1), encoded by HMPREF1320_RS08590.
- L-asparagine + H2O => L-aspartate + Ammonium in the cytosol. L-Asparagine Amidohydrolase / Cyanoamino Acid Metabolism / Nitrogen Metabolism Ec:3.5.1.1 Ec:3.5.1.38, encoded by HMPREF1320_RS04075.
- L-aspartate => Fumarate + Ammonium in the cytosol. L-aspartase (EC 4.3.1.1), encoded by HMPREF1320_RS06905.
- 2-Oxoglutarate + L-aspartate <=> L-glutamate + Oxaloacetate in the cytosol. Aspartate Transaminase (EC 2.6.1.1), encoded by HMPREF1320_RS03990 or HMPREF1320_RS01565.